Bacterial secretion system - Wolbachia endosymbiont of Carposina sasakii
KEGG pathway wec03070
Organism: Wolbachia endosymbiont of Carposina sasakii (Prokaryotes > Bacteria > Alphaproteobacteria > Wolbachia)
Projected from a reference pathway through KEGG orthologs, so not all of it need apply to this organism.
Class: Environmental Information Processing > Membrane transport

Gram-negative bacteria secrete a wide range of proteins whose functions include biogenesis of organelles, such as pilli and flagella, nutrient acquisition, virulence, and efflux of drugs and other toxins. Six distinct secretion systems have been shown to mediate protein export through the inner and outer membranes of Gram-negative bacteria. These pathways are highly conserved throughout the Gram-negative bacterial species. In Gram-positive bacteria, secreted proteins are commonly translocated across the single membrane by the Sec pathway or the two-arginine (Tat) pathway.

Genes:
wCauA_02340: hypothetical protein [K12340]
secD (wCauA_02650): protein translocase subunit SecD [K03072]
secF (wCauA_03245): protein translocase subunit SecF [K03074]
secE (wCauA_02855): preprotein translocase subunit SecE [K03073]
secG (wCauA_05955): preprotein translocase subunit SecG [K03075]
secY (wCauA_03775): preprotein translocase subunit SecY [K03076]
yajC (wCauA_05580): preprotein translocase subunit YajC [K03210]
yidC (wCauA_03235): membrane protein insertase YidC [K03217]
secA (wCauA_05535): preprotein translocase subunit SecA [K03070; EC 7.4.2.8]
ftsY (wCauA_06390): signal recognition particle-docking protein FtsY [K03110]
secB (wCauA_02560): protein-export chaperone SecB [K03071]
wCauA_06935: signal recognition particle protein [K03106; EC 3.6.5.4]
wCauA_02220: twin-arginine translocase TatA/TatE family subunit [K03116]
tatC (wCauA_05885): twin-arginine translocase subunit TatC [K03118]
wCauA_06525: type IV secretion system protein VirB3 [K03198]
virB9 (wCauA_00655): P-type conjugative transfer protein VirB9 [K03204]
virB9 (wCauA_02910): P-type conjugative transfer protein VirB9 [K03204]
wCauA_06500: type IV secretion system protein [K03201]
wCauA_06505: type IV secretion system protein [K03201]
wCauA_06510: type IV secretion system protein [K03201]
wCauA_06515: conjugal transfer protein TraH [K03201]
wCauA_02915: type IV secretion system protein [K03203]
wCauA_06205: conjugal transfer protein TraJ [K03203]
wCauA_02905: TrbI/VirB10 family protein [K03195]
wCauA_00785: type VI secretion protein [K03199; EC 7.4.2.8]
wCauA_06520: VirB4 family type IV secretion/conjugal transfer ATPase [K03199; EC 7.4.2.8]
virB11 (wCauA_02900): P-type DNA transfer ATPase VirB11 [K03196; EC 7.4.2.8]
wCauA_02895: type IV secretion system protein VirD4 [K03205; EC 7.4.2.8]
